Citrate cycle (TCA cycle) in Orientia tsutsugamushi str. Boryong
Subsystem of KBase model GCF_000063545.1, a genome-scale metabolic model of Orientia tsutsugamushi str. Boryong. It holds 11 reactions and 8 genes.
The model file names no subsystems; reactions are grouped by the subsystem or pathway that their identifiers have in BiGG, VMH, KEGG or MetaCyc, so a group may be only a fragment of its pathway.

1. (S)-malate:NAD+ oxidoreductase, EC 1.1.1.299, 1.1.1.37
   NAD + L-Malate <-> NADH + Oxaloacetate + H+  (cytosol)
   Genes: OTBS_RS08395

2. Succinate:CoA ligase (ADP-forming), EC 6.2.1.5
   ATP + CoA + Succinate <-> ADP + Phosphate + Succinyl-CoA  (cytosol)
   Genes: OTBS_RS00735 and OTBS_RS00740

3. succinyl-CoA:enzyme N6-(dihydrolipoyl)lysine S-succinyltransferase, EC 2.3.1.61
   Succinyl-CoA + Dihydrolipoamide <-> CoA + S-Succinyldihydrolipoamide  (cytosol)
   Genes: OTBS_RS06940

4. 3-Carboxy-1-hydroxypropyl-ThPP:lipoamde, EC 1.2.4.2
   Lipoamide + 3-Carboxy-1-hydroxypropyl-ThPP <-> TPP + S-Succinyldihydrolipoamide  (cytosol)
   Genes: OTBS_RS06935

5. 2-Oxoglutarate:Thiamin diphosphate 2-oxidoreductase(decarboxylating, EC 1.2.4.2
   2-Oxoglutarate + TPP + H+ -> CO2 + 3-Carboxy-1-hydroxypropyl-ThPP  (cytosol)
   Genes: OTBS_RS06935

6. (S)-malate hydro-lyase (fumarate-forming), EC 4.2.1.2
   L-Malate <-> H2O + Fumarate  (cytosol)
   Genes: OTBS_RS03115

7. Isocitrate:NADP+ oxidoreductase (decarboxylating), EC 1.1.1.42
   NADP + Isocitrate <-> NADPH + H+ + Oxalosuccinate  (cytosol)
   Genes: OTBS_RS04020

8. oxalosuccinate carboxy-lyase (2-oxoglutarate-forming), EC 1.1.1.42, 4.1.1.-
   H+ + Oxalosuccinate -> CO2 + 2-Oxoglutarate  (cytosol)
   Genes: OTBS_RS04020

9. isocitrate hydro-lyase (cis-aconitate-forming), EC 4.2.1.3
   Isocitrate <-> H2O + cis-Aconitate  (cytosol)
   Genes: OTBS_RS10460

10. citrate hydro-lyase (cis-aconitate-forming), EC 4.2.1.3, 4.2.1.4
   Citrate <-> H2O + cis-Aconitate  (cytosol)
   Genes: OTBS_RS10460

11. Pyruvate:carbon-dioxide ligase (ADP-forming), EC 6.4.1.1
   ATP + Pyruvate + H2CO3 -> ADP + Phosphate + Oxaloacetate + H+  (cytosol)

Genes: OTBS_RS04020, OTBS_RS06935, OTBS_RS06940, OTBS_RS08395, OTBS_RS00735, OTBS_RS00740, OTBS_RS03115, OTBS_RS10460